One subsystem of P_merdae (behzadk/ParaGEM), a genome-scale metabolic model of an organism or community that the file does not name: 3 reactions and 2 genes.
The model file names no subsystems; reactions are grouped by the subsystem or pathway that their identifiers have in BiGG, VMH, KEGG or MetaCyc, so a group may be only a fragment of its pathway.

1. Beta-glucosidase, EC 3.2.1.74
   H2O + Cellobiose => 2 D-Glucose  (cytosol)
   Genes: EDN85237_1

2. Alpha glucosidase, EC 3.2.1.20
   H2O + Maltose => 2 D-Glucose  (cytosol)
   Genes: EDN86986_1

3. Alpha,alpha-trehalase, EC 3.2.1.28
   H2O + Trehalose => 2 D-Glucose  (extracellular space)

Genes: EDN85237_1, EDN86986_1

Subsystem: Starch and sucrose metabolism